Phenylalanine metabolism in Nocardiopsis alba (strain ATCC BAA-2165 / BE74)
Subsystem of Path2Models BMID000000142465, a genome-scale metabolic model of Nocardiopsis alba (strain ATCC BAA-2165 / BE74). It holds 19 reactions and 23 genes.
The model assigns no subsystems; reactions are grouped by the KEGG pathway of their KEGG reaction, so a group may be only a fragment of its pathway. Arrows are two-way because the pipeline did not curate directions.

reaction | equation | compartment | EC | gene rule | PMID
L-Phenylalanine:2-oxoglutarate aminotransferase | 2-oxoglutarate + L-phenylalanine <=> keto-phenylpyruvate + L-glutamate | intracellular | 2.6.1.1, 2.6.1.24, 2.6.1.42, 2.6.1.5, 2.6.1.57, 2.6.1.58, 2.6.1.60, 2.6.1.7, 2.6.1.9 | B005_2221 or B005_3834 or B005_3498 | -
D-phenylalanine:acceptor oxidoreductase (deaminating) | H2O + D-phenylalanine zwitterion + an oxidized electron acceptor <=> NH4(+) + keto-phenylpyruvate + AH2 | intracellular | 1.4.99.1 | B005_1568 or B005_4712 | -
Phenethylamine:oxygen oxidoreductase (deaminating) | H2O + dioxygen + phenylethylamine <=> NH4(+) + hydrogen peroxide + phenylacetaldehyde | intracellular | 1.4.3.21, 1.4.3.22, 1.4.3.4, 1.4.3.6 | B005_4112 | -
L-phenylalanine:NAD+ oxidoreductase (deaminating) | H2O + NAD(+) + L-phenylalanine <=> H(+) + NADH(2-) + NH4(+) + keto-phenylpyruvate | intracellular | 1.4.1.20, 1.4.1.9 | B005_2221 or B005_3498 or B005_3834 | -
(2E)-3-(3-hydroxyphenyl)prop-2-enoate,NADH:oxygen oxidoreductase (2-hydroxylating) | H(+) + NADH(2-) + 3-coumarate + dioxygen <=> 2,3-dihydroxy-trans-cinnamate + H2O + NAD(+) | intracellular | 1.14.13.127 | B005_5046 | -
trans-cinnamate,NADH:oxygen oxidoreductase (2,3-hydroxylating) | H(+) + NADH(2-) + dioxygen + (2E)-3-phenylprop-2-enoate <=> (2E)-3-(cis-5,6-dihydroxycyclohexa-1,3-dien-1-yl)prop-2-enoate + NAD(+) | intracellular | 1.14.12.19 | B005_5504 | -
3-(3-hydroxyphenyl)propanoate,NADH:oxygen oxidoreductase (2-hydroxylating) | H2O + NAD(+) + 3-(2,3-dihydroxyphenyl)propanoate <=> H(+) + NADH(2-) + 3-(3-hydroxyphenyl)propanoate + dioxygen | intracellular | 1.14.13.127 | B005_5046 | -
3-phenylpropanoate,NADH:oxygen oxidoreductase (2,3-hydroxylating) | H(+) + NADH(2-) + 3-phenylpropionate + dioxygen <=> 3-(cis-5,6-dihydroxycyclohexa-1,3-dienyl)propanoate + NAD(+) | intracellular | 1.14.12.19 | B005_5504 | -
(S)-3-hydroxyacyl-CoA:NAD+ oxidoreductase | H(+) + NADH(2-) + 3-oxoadipyl-CoA(5-) <=> 3-hydroxyadipyl-CoA + NAD(+) | intracellular | 1.1.1.157, 1.1.1.35 | B005_0601 or B005_2040 or B005_3224 or B005_5187 | -
(3S)-3-hydroxyacyl-CoA hydro-lyase | H2O + 2,3-didehydroadipoyl-CoA <=> 3-hydroxyadipyl-CoA | intracellular | 4.2.1.17 | B005_2460 or B005_2746 | -
phenylacetyl-CoA:oxygen oxidoreductase (1,2-epoxidizing) | H2O + 2-(1,2-epoxy-1,2-dihydrophenyl)acetyl-CoA + NADP(+) <=> H(+) + dioxygen + phenylacetyl-CoA(4-) + NADPH | intracellular | 1.14.13.149 | B005_5181 or B005_5182 or B005_5183 or B005_5184 or B005_5185 | -
L-Phenylalanine:oxygen oxidoreductase (deaminating) | H2O + dioxygen + L-phenylalanine <=> NH4(+) + keto-phenylpyruvate + hydrogen peroxide | intracellular | 1.4.3.2 | B005_2221 or B005_3498 or B005_3834 | -
L-phenylalanine:pyruvate aminotransferase | pyruvate + L-phenylalanine <=> keto-phenylpyruvate + L-alanine zwitterion | intracellular | 2.6.1.58 | B005_2221 or B005_3498 or B005_3834 | -
Phenylacetate:CoA ligase | diphosphate(3-) + AMP + phenylacetyl-CoA(4-) <=> CoA + ATP + phenylacetate | intracellular | 6.2.1.-, 6.2.1.30 | B005_5190 | -
N-Benzoylglycine amidohydrolase | benzoate + glycine <=> N-benzoylglycine + H2O | intracellular | 3.5.1.32 | B005_3160 | -
2-(1,2-epoxy-1,2-dihydrophenyl)acetyl-CoA isomerase | oxepin-CoA <=> 2-(1,2-epoxy-1,2-dihydrophenyl)acetyl-CoA | intracellular | 5.3.3.18 | B005_5186 | -
2-oxepin-2(3H)-ylideneacetyl-CoA hydrolyase | H2O + oxepin-CoA <=> 3-oxo-5,6-dehydrosuberyl-CoA semialdehyde | intracellular | 3.7.1.16 | B005_1939 | -
3-oxo-5,6-dehydrosuberyl-CoA semialdehyde:NADP+ oxidoreductase | H2O + 3-oxo-5,6-dehydrosuberyl-CoA semialdehyde + NADP(+) <=> 2 H(+) + 3-oxo-5,6-dehydrosuberyl-CoA + NADPH | intracellular | 1.17.1.7 | B005_1939 | -
R09839 | CoA + 3-oxo-5,6-dehydrosuberyl-CoA <=> acetyl-CoA(4-) + 2,3-didehydroadipoyl-CoA | intracellular | - | B005_5186 | -

Genes: B005_5190, B005_5046, B005_4112, B005_2221, B005_3834, B005_3498, B005_1568, B005_4712, B005_5504, B005_3160, B005_5181, B005_5182, B005_5183, B005_5184, B005_5185, B005_5186, B005_1939, B005_2460, B005_2746, B005_0601, B005_2040, B005_3224, B005_5187